Path2Models BMID000000141211: Reactions with no subsystem (part 4 of 5)
Organism: Staphylococcus lugdunensis (strain HKU09-01)
697 reactions and 417 genes.

- diphosphate(3-) + AMP + linoleoyl-CoA(4-) <-> CoA + linoleate + ATP in the intracellular. MNXR2015_i (EC 6.2.1.3), encoded by MetaCyc_GHG4_376_MONOMER or MetaCyc_GHG4_1665_MONOMER.
- diphosphate(3-) + AMP + a 3-methyl-branched 2,3,4-saturated fatty acyl-CoA <-> CoA + ATP + a 3-methyl-branched 2,3,4-saturated fatty acid in the intracellular. MNXR64141_i (EC 6.2.1.-), encoded by MetaCyc_GHG4_376_MONOMER.
- diphosphate(3-) + AMP + acyl-CoA <-> CoA + ATP + oleate in the intracellular. MNXR22988_i (EC 6.2.1.3), encoded by MetaCyc_GHG4_376_MONOMER or MetaCyc_GHG4_1665_MONOMER.
- H2O + a dietary all-trans-retinyl ester <-> oleate + all-trans-retinol in the intracellular. MNXR62631_i (EC 3.1.1.3), encoded by MetaCyc_GHG4_318_MONOMER.
- H2O + an all-trans-retinyl ester <-> oleate + all-trans-retinol in the intracellular. MNXR22237_i (EC 3.1.1.1), encoded by MetaCyc_GHG4_540_MONOMER or MetaCyc_GHG4_489_MONOMER or MetaCyc_GHG4_2046_MONOMER or MetaCyc_GHG4_2457_MONOMER.
- diphosphate(3-) + AMP + oleoyl-CoA(4-) <-> CoA + ATP + oleate in the intracellular. MNXR2010_i (EC 6.2.1.3), encoded by MetaCyc_GHG4_376_MONOMER or MetaCyc_GHG4_1665_MONOMER.
- diphosphate(3-) + (Z)-15-tetracosenoyl-CoA + AMP <-> CoA + ATP + nervonate in the intracellular. MNXR55353_i (EC 6.2.1.3), encoded by MetaCyc_GHG4_376_MONOMER or MetaCyc_GHG4_1665_MONOMER.
- diphosphate(3-) + AMP + octanoyl-CoA(4-) <-> CoA + ATP + octanoate in the intracellular. MNXR2041_i (EC 6.2.1.2, 6.2.1.3), encoded by MetaCyc_GHG4_376_MONOMER.
- 2 Farnesyl diphosphate <-> 2 diphosphate(3-) + 15-cis-4,4'-diapophytoene in the intracellular. farnesyl-diphosphate:farnesyl-diphosphate farnesyltransferase (4,4'-diapophytoene forming) (EC 2.5.1.96), encoded by MetaCyc_GHG4_187_MONOMER.
- H(+) + 15-cis-4,4'-diapophytoene + FAD <-> H(+) + all-trans-4,4'-diapophytofluene + FADH2 in the intracellular. 4,4'-diapophytoene:FAD oxidoreductase (EC 1.3.8.-, 1.3.8.2), encoded by MetaCyc_GHG4_188_MONOMER.
- H(+) + all-trans-4,4'-diapophytofluene + FAD <-> H(+) + all-trans-4,4'-diapo-zeta-carotene + FADH2 in the intracellular. 4,4'-diapophytoene:FAD oxidoreductase (EC 1.3.8.-, 1.3.8.2), encoded by MetaCyc_GHG4_188_MONOMER.
- 4 H(+) + all-trans-4,4'-diapolycopene + 4 FADH2 <-> 4 H(+) + 15-cis-4,4'-diapophytoene + 4 FAD in the intracellular. 4,4'-diapophytoene:FAD oxidoreductase (EC 1.3.8.2), encoded by MetaCyc_GHG4_188_MONOMER.
- phytenate: C20H37O2 + ATP + CoA <-> phytenoyl-CoA: C41H68N7O17P3S + AMP + diphosphate(3-) in the intracellular. RXN66-480, encoded by MetaCyc_GHG4_376_MONOMER or MetaCyc_GHG4_1665_MONOMER.
- pristanate + CoA + ATP <-> pristanoyl-CoA + diphosphate(3-) + AMP in the intracellular. RXN66-484, encoded by MetaCyc_GHG4_376_MONOMER.
- diphosphate(3-) + AMP + 3-[(3aS,4S,7aS)-7a-methyl-1,5-dioxo-octahydro-1H-inden-4-yl]propanoyl-CoA <-> CoA + ATP + 9,17-dioxo-1,2,3,4,10,19-hexanorandrostan-5-oate in the intracellular. MNXR22341_i (EC 6.2.1.3), encoded by MetaCyc_GHG4_376_MONOMER or MetaCyc_GHG4_1665_MONOMER.
- 2 H(+) + 3-oxocholest-4-en-26-oate + CoA + ATP <-> diphosphate(3-) + AMP + 3-oxocholest-4-en-26-oyl-CoA in the intracellular. MNXR62670_i (EC 6.2.1.3), encoded by MetaCyc_GHG4_376_MONOMER or MetaCyc_GHG4_1665_MONOMER.
- H2O + thiamine(1+) monophosphate(2-) <-> thiamine(1+) + phosphate in the intracellular. MNXR5047_i (EC 3.1.3.2), encoded by MetaCyc_GHG4_1046_MONOMER.
- 2 H2O + CTP(3-) <-> H(+) + 2 H(+) + CMP + 2 phosphate in the intracellular. MNXR9881_i (EC 3.6.1.5), no gene assigned.
- UDP-N-acetyl-alpha-D-glucosamine(2-) + ditrans,octacis-undecaprenyl phosphate <-> N-acetyl-D-glucosaminyldiphospho-ditrans,octacis-undecaprenol + UMP(2-) in the intracellular. UDP-N-acetyl-D-glucosamine:undecaprenyl-phosphate N-acetyl-D-glucosamine phosphotransferase (EC 2.7.8.33), encoded by MetaCyc_GHG4_2081_MONOMER.
- UMP(2-) + H2O <-> uridine + phosphate in the intracellular. RXN-14025, encoded by MetaCyc_GHG4_1726_MONOMER or MetaCyc_GHG4_1946_MONOMER.
- UDP-N-acetylmuramoyl-L-alanyl-D-glutamyl-6-carboxy-L-lysyl-D-alanyl-D-alanine + trans,octacis-decaprenyl phosphate <-> N-acetylmuramoyl-pentapeptide-diphospho-decaprenol + UMP(2-) in the intracellular. MNXR62269_i (EC 2.7.8.-), encoded by MetaCyc_GHG4_1718_MONOMER.
- H(+) + N-acetylglucosamine--N-acetylmuramyl-(pentapeptide) pyrophosphoryl-decaprenol + UDP <-> N-acetylmuramoyl-pentapeptide-diphospho-decaprenol + UDP-N-acetyl-alpha-D-glucosamine(2-) in the intracellular. MNXR62270_i (EC 2.4.1.227), encoded by MetaCyc_GHG4_1508_MONOMER.
- H(+) + N-acetylmuramoyl-L-alanyl-D-glutamyl-L-lysyl-D-alanine-diphosphoundecaprenyl-N-acetylglucosamine + UDP <-> N-acetylmuramoyl-L-alanyl-γ-D-glutamyl-L-lysyl- D-alanyl-diphosphoundecaprenol + UDP-N-acetyl-alpha-D-glucosamine(2-) in the intracellular. MNXR62354_i (EC 2.4.1.227), encoded by MetaCyc_GHG4_1508_MONOMER.
- ditrans,octacis-undecaprenyl phosphate + UDP-N-acetylmuramoyl-L-alanyl-γ-D-glutamyl-L-lysyl-D-alanine <-> N-acetylmuramoyl-L-alanyl-γ-D-glutamyl-L-lysyl- D-alanyl-diphosphoundecaprenol + UMP(2-) in the intracellular. MNXR37391_i (EC 2.7.8.13), encoded by MetaCyc_GHG4_1718_MONOMER.
- H(+) + UDP + N-acetyl-beta-D-mannosaminyl-(1->4)-N-acetyl-D-glucosaminyl undecaprenyl diphosphate <-> N-acetyl-D-glucosaminyldiphospho-ditrans,octacis-undecaprenol + UDP-N-acetyl-alpha-D-mannosamine in the intracellular. UDP-N-acetyl-D-mannosamine:N-acetyl-beta-D-glucosaminyldiphosphoundecaprenol beta-1,4-N-acetylmannosaminyltransferase (EC 2.4.1.187), encoded by MetaCyc_GHG4_2189_MONOMER.
- 4 H2O + 2 a peptidoglycan dimer (mycobacteria) <-> H(+) + a peptidoglycan with D,D cross-links (mycobacteria) + 4 D-alanine zwitterion + ω, mono-trans,octa-cis-decaprenyl diphosphate in the intracellular. MNXR21182_i, encoded by MetaCyc_GHG4_1452_MONOMER.
- H(+) + ω, mono-trans,octa-cis-decaprenyl diphosphate + a peptidoglycan dimer (mycobacteria) <-> 2 N-acetylglucosamine--N-acetylmuramyl-(pentapeptide) pyrophosphoryl-decaprenol in the intracellular. MNXR21372_i (EC 2.4.1.-), encoded by MetaCyc_GHG4_1452_MONOMER.
- 4 H2O + 2 a peptidoglycan dimer (mycobacteria) <-> H(+) + a peptidoglycan with L,D cross-links (mycobacteria) + 4 D-alanine zwitterion + ω, mono-trans,octa-cis-decaprenyl diphosphate in the intracellular. MNXR21181_i, no gene assigned.
- H(+) + a peptidoglycan with D,D cross-link (E. faecium) + 4 D-alanine zwitterion + Undecaprenyl diphosphate <-> 2 a peptidoglycan dimer (E. faeciums) + 3 H2O in the intracellular. MNXR62358_i (EC 3.4.16.4), encoded by MetaCyc_GHG4_165_MONOMER or MetaCyc_GHG4_2181_MONOMER.
- H(+) + a peptidoglycan dimer (E. faeciums) + Undecaprenyl diphosphate <-> 2 N-acetylmuramoyl-L-alanyl-D-isoglutaminyl-N-(β-D-asparaginyl)-L-lysyl-D-alanyl-D-alanine-diphosphoundecaprenyl-N-acetylglucosamine in the intracellular. MNXR62357_i (EC 2.4.1.129), encoded by MetaCyc_GHG4_1198_MONOMER or MetaCyc_GHG4_1360_MONOMER or MetaCyc_GHG4_1452_MONOMER or MetaCyc_GHG4_1719_MONOMER.
- a peptidoglycan dimer (meso-diaminopimelate containing) + 2 H2O <-> a peptidoglycan with D,D cross-links (meso-diaminopimelate containing) + 2 D-alanine zwitterion + Undecaprenyl diphosphate in the intracellular. MNXR62348_i (EC 3.4.16.4), encoded by MetaCyc_GHG4_165_MONOMER or MetaCyc_GHG4_2181_MONOMER.
- H(+) + a peptidoglycan with D,D cross-link (S. aureus) + 4 D-alanine zwitterion + Undecaprenyl diphosphate <-> 2 a peptidoglycan dimer (S. aureus) + 3 H2O in the intracellular. MNXR62278_i (EC 3.4.16.4), encoded by MetaCyc_GHG4_165_MONOMER or MetaCyc_GHG4_2181_MONOMER.
- H(+) + a peptidoglycan dimer (S. aureus) + Undecaprenyl diphosphate <-> 2 undecaprenyldiphospho-N-acetyl-(N-acetylglucosaminyl)muramoyl-L-alanyl-D-isoglutaminyl-(glycyl)5-L-lysyl-D-alanyl-D-alanine in the intracellular. MNXR62347_i (EC 2.4.1.129), encoded by MetaCyc_GHG4_1198_MONOMER or MetaCyc_GHG4_1360_MONOMER or MetaCyc_GHG4_1452_MONOMER or MetaCyc_GHG4_1719_MONOMER.
- D-alanine zwitterion + a N-acetylglucosamine--N-acetylmuramyl-(tetrapeptide) pyrophosphoryl-undecaprenol <-> a lipid II + H2O in the intracellular. MNXR19851_i (EC 3.4.16.4), encoded by MetaCyc_GHG4_165_MONOMER or MetaCyc_GHG4_2181_MONOMER.
- undecaprenyldiphosphonato-N-acetyl-(N-acetylglucosaminyl)muramoyl-L-alanyl-gamma-D-glutamyl-L-lysyl-D-alanyl-D-alanine + peptidoglycan <-> peptidoglycan + Undecaprenyl diphosphate in the intracellular. MNXR61525_i (EC 2.4.1.129), encoded by MetaCyc_GHG4_1198_MONOMER or MetaCyc_GHG4_1360_MONOMER or MetaCyc_GHG4_1452_MONOMER or MetaCyc_GHG4_1719_MONOMER.
- a prenyl-P-P-GlcNAc-ManNAc-P-Gro-(P-Gro)m-(Glc)n + peptidoglycan <-> a peptidoglycan-P-GlcNAc-ManNAc-P-Gro-(P-Gro)m(Glc)n + ditrans,octacis-undecaprenyl phosphate in the intracellular. MNXR64195_i (EC 2.7.8.-), no gene assigned.
- H2O + peptidoglycan <-> N-acetylmuramate + a peptide in the intracellular. MNXR61806_i (EC 3.4.24.32, 3.5.1.28), encoded by MetaCyc_GHG4_102_MONOMER or MetaCyc_GHG4_302_MONOMER or MetaCyc_GHG4_723_MONOMER or MetaCyc_GHG4_1157_MONOMER or MetaCyc_GHG4_1286_MONOMER or MetaCyc_GHG4_1820_MONOMER or MetaCyc_GHG4_2234_MONOMER.
- protein polypeptide chain <-> a peptide in the intracellular. MNXR61742_i (EC 3.4.11.15, 3.4.11.20, 3.4.11.21, 3.4.11.3, 3.4.11.6, 3.4.18.1, 3.4.21.-, 3.4.21.1, 3.4.21.10, 3.4.21.100, 3.4.21.102, 3.4.21.103, 3.4.21.106, 3.4.21.107, 3.4.21.108, 3.4.21.109, 3.4.21.112, 3.4.21.117, 3.4.21.118, 3.4.21.12, 3.4.21.19, 3.4.21.2, 3.4.21.20, 3.4.21.25, 3.4.21.26, 3.4.21.3, 3.4.21.34, 3.4.21.35, 3.4.21.36, 3.4.21.37, 3.4.21.39, 3.4.21.4, 3.4.21.48, 3.4.21.49, 3.4.21.50, 3.4.21.53, 3.4.21.57, 3.4.21.59, 3.4.21.61, 3.4.21.62, 3.4.21.63, 3.4.21.64, 3.4.21.65, 3.4.21.66, 3.4.21.67, 3.4.21.70, 3.4.21.71, 3.4.21.76, 3.4.21.78, 3.4.21.79, 3.4.21.80, 3.4.21.81, 3.4.21.82, 3.4.21.90, 3.4.21.91, 3.4.21.92, 3.4.21.93, 3.4.21.94, 3.4.21.96, 3.4.21.97, 3.4.21.99, 3.4.22.1, 3.4.22.10, 3.4.22.15, 3.4.22.16, 3.4.22.2, 3.4.22.25, 3.4.22.27, 3.4.22.3, 3.4.22.30, 3.4.22.31, 3.4.22.32, 3.4.22.33, 3.4.22.34, 3.4.22.35, 3.4.22.37, 3.4.22.38, 3.4.22.39, 3.4.22.41, 3.4.22.42, 3.4.22.43, 3.4.22.44, 3.4.22.46, 3.4.22.47, 3.4.22.48, 3.4.22.50, 3.4.22.51, 3.4.22.52, 3.4.22.6, 3.4.22.67, 3.4.22.7, 3.4.22.8, 3.4.23.1, 3.4.23.12, 3.4.23.16, 3.4.23.18, 3.4.23.19, 3.4.23.2, 3.4.23.20, 3.4.23.21, 3.4.23.22, 3.4.23.23, 3.4.23.24, 3.4.23.25, 3.4.23.26, 3.4.23.28, 3.4.23.29, 3.4.23.3, 3.4.23.30, 3.4.23.31, 3.4.23.32, 3.4.23.34, 3.4.23.40, 3.4.23.41, 3.4.23.42, 3.4.23.44, 3.4.23.47, 3.4.23.49, 3.4.23.5, 3.4.24.1, 3.4.24.11, 3.4.24.12, 3.4.24.15, 3.4.24.17, 3.4.24.18, 3.4.24.20, 3.4.24.21, 3.4.24.22, 3.4.24.23, 3.4.24.24, 3.4.24.25, 3.4.24.26, 3.4.24.27, 3.4.24.28, 3.4.24.29, 3.4.24.30, 3.4.24.31, 3.4.24.33, 3.4.24.34, 3.4.24.35, 3.4.24.36, 3.4.24.37, 3.4.24.38, 3.4.24.39, 3.4.24.40, 3.4.24.41, 3.4.24.42, 3.4.24.43, 3.4.24.44, 3.4.24.45, 3.4.24.46, 3.4.24.47, 3.4.24.48, 3.4.24.49, 3.4.24.50, 3.4.24.51, 3.4.24.52, 3.4.24.53, 3.4.24.54, 3.4.24.6, 3.4.24.60, 3.4.24.61, 3.4.24.62, 3.4.24.63, 3.4.24.65, 3.4.24.66, 3.4.24.67, 3.4.24.69, 3.4.24.72, 3.4.24.73, 3.4.24.74, 3.4.24.78, 3.4.24.81, 3.4.24.83, 3.4.24.85, 3.4.25.1, 5.3.4.1), encoded by MetaCyc_GHG4_1200_MONOMER or MetaCyc_GHG4_2057_MONOMER or MetaCyc_GHG4_971_MONOMER or MetaCyc_GHG4_586_MONOMER.
- 2 H(+) + an N-acylated amino acid + a peptide <-> an N-acylated peptide + H2O in the intracellular. MNXR61856_i (EC 3.4.19.1), encoded by MetaCyc_GHG4_1144_MONOMER.
- dipeptide <-> a peptide in the intracellular. MNXR61752_i (EC 3.4.14.1), encoded by MetaCyc_GHG4_1144_MONOMER.
- an L-amino acid + a peptide <-> a peptide in the intracellular. MNXR61740_i (EC 3.4.11.10, 3.4.11.24), encoded by MetaCyc_GHG4_1048_MONOMER.
- H2O + a protein with N-terminal methionine <-> L-methionine zwitterion + a peptide in the intracellular. MNXR61744_i (EC 3.4.11.18), encoded by MetaCyc_GHG4_1039_MONOMER.
- thioredoxin + a protein-L-methionine-(S)-S-oxide <-> thioredoxin disulfide + H2O + L-methionine zwitterion in the intracellular. MNXR63596_i (EC 1.8.4.11), encoded by MetaCyc_GHG4_1535_MONOMER or MetaCyc_GHG4_157_MONOMER or MetaCyc_GHG4_1514_MONOMER or MetaCyc_GHG4_1536_MONOMER.
- thioredoxin + a protein-L-methionine-(R)-S-oxide <-> thioredoxin disulfide + H2O + L-methionine zwitterion in the intracellular. MNXR61474_i (EC 1.8.4.12), encoded by MetaCyc_GHG4_1535_MONOMER or MetaCyc_GHG4_1513_MONOMER.
- thioredoxin <-> thioredoxin disulfide + 2 e(-) in the intracellular. MNXR64198_i, no gene assigned.
- thioredoxin + ribonucleoside triphosphate <-> thioredoxin disulfide + H2O + 2'-deoxyribonucleoside triphosphate in the intracellular. 2'-Deoxyribonucleoside triphosphate:oxydized-thioredoxin 2'-oxidoreductase (EC 1.17.4.2), encoded by MetaCyc_GHG4_365_MONOMER.
- H(+) + AMP + thioredoxin disulfide + HSO(3)(-) <-> thioredoxin + adenosine 5'-phosphosulfate in the intracellular. AMP,sulfite:thioredoxin-disulfide oxidoreductase(adenosine-5'-phosphosulfate-forming) (EC 1.8.4.10), encoded by MetaCyc_GHG4_355_MONOMER.
- thioredoxin + ribonucleoside diphosphate <-> thioredoxin disulfide + H2O + 2'-deoxyribonucleoside diphosphate in the intracellular. 2'-Deoxyribonucleoside diphosphate:oxidized-thioredoxin 2'-oxidoreductase (EC 1.17.4.1), encoded by MetaCyc_GHG4_2099_MONOMER or MetaCyc_GHG4_2100_MONOMER.
- H2O + a peptide <-> an L-amino acid + a peptide in the intracellular. MNXR61739_i (EC 3.4.11.1, 3.4.11.14, 3.4.11.16, 3.4.11.9, 3.4.16.5, 3.4.17.1, 3.4.17.18, 3.4.17.19), encoded by MetaCyc_GHG4_1382_MONOMER or MetaCyc_GHG4_1914_MONOMER.
- 5-L-glutamyl amino acid + a peptide <-> a (5-L-glutamyl)-L-peptide + an L-amino acid in the intracellular. MNXR61958_i (EC 2.3.2.2), encoded by MetaCyc_GHG4_466_MONOMER.
- L-proline + an L-amino acid <-> a dipeptide with proline at carboxy terminal + H2O in the intracellular. MNXR36926_i (EC 3.4.13.9), encoded by MetaCyc_GHG4_1219_MONOMER.
- H2O + protein polypeptide chain <-> an L-amino acid + a peptide in the intracellular. MNXR61741_i (EC 3.4.11.-, 3.4.11.13, 3.4.11.22, 3.4.11.23), encoded by MetaCyc_GHG4_1382_MONOMER.
- H2O + tripeptide <-> an L-amino acid + dipeptide in the intracellular. MNXR61746_i (EC 3.4.11.4), encoded by MetaCyc_GHG4_1400_MONOMER or MetaCyc_GHG4_2085_MONOMER.
- dipeptide <-> a small peptide in the intracellular. MNXR49443_i, encoded by MetaCyc_GHG4_1144_MONOMER.
- H2O + a peptide with a leader sequence <-> a leader sequence + a peptide in the intracellular. MNXR61786_i (EC 3.4.21.89), encoded by MetaCyc_GHG4_1890_MONOMER or MetaCyc_GHG4_1891_MONOMER or MetaCyc_GHG4_2522_MONOMER.
- H2O + a 5-oxoprolyl-peptide <-> a peptide + 5-oxo-L-prolinate in the intracellular. MNXR61767_i (EC 3.4.19.3, 3.4.19.6), encoded by MetaCyc_GHG4_279_MONOMER.
- a peptide + L-glutamate <-> a L-glutamyl peptide + H2O in the intracellular. MNXR61748_i (EC 3.4.11.7), encoded by MetaCyc_GHG4_1182_MONOMER.
- H(+) + a peptidoglycan dimer (meso-diaminopimelate containing) + Undecaprenyl diphosphate <-> 2 N-acetylmuramoyl-L-alanyl-D-glutamyl-meso-2,6-diaminopimelyl-D-alanyl-D-alanine-diphosphoundecaprenyl-N-acetylglucosamine in the intracellular. MNXR63920_i (EC 2.4.1.129), encoded by MetaCyc_GHG4_1053_MONOMER or MetaCyc_GHG4_1198_MONOMER or MetaCyc_GHG4_1360_MONOMER or MetaCyc_GHG4_1452_MONOMER or MetaCyc_GHG4_1719_MONOMER.
- H2O + N-ethylglycine zwitterion + dioxygen <-> hydrogen peroxide + glyoxylate + ethylamine in the intracellular. N-ethylglycine:oxygen oxidoreductase (deaminating) (EC 1.4.3.19), encoded by MetaCyc_GHG4_497_MONOMER.
- H2O + sarcosine + dioxygen <-> hydrogen peroxide + methylammonium + glyoxylate in the intracellular. sarcosine:oxygen oxidoreductase (deaminating) (EC 1.4.3.19), encoded by MetaCyc_GHG4_497_MONOMER.
- H(+) + 2-iminoacetate + H2O <-> NH4(+) + glyoxylate in the intracellular. MNXR62931_i (EC 1.4.3.19), no gene assigned.
- H2O + ammoniodiacetate + flavin mononucleotide + glyoxylate <-> FMNH2 + dioxygen + nitrilotriacetate in the intracellular. nitrilotriacetate,FMNH2:oxygen oxidoreductase (glyoxylate-forming) (EC 1.14.14.10), encoded by MetaCyc_GHG4_348_MONOMER.
- H(+) + 2-iminoacetate + hydrogen peroxide <-> glycine + dioxygen in the intracellular. MNXR22261_i (EC 1.4.3.19), encoded by MetaCyc_GHG4_497_MONOMER.
- 2 Fe(2+) + 2 dioxygen <-> 2 Fe(3+) + 2 superoxide in the intracellular. MNXR22215_i, no gene assigned.
- H(+) + Fe(2+) + hydrogen peroxide <-> Fe(3+) + H2O + hydroxyl in the intracellular. MNXR62621_i, no gene assigned.
- H(+) + 8-oxo-dGTP <-> dGTP(3-) + hydroxyl in the intracellular. MNXR62372_i, no gene assigned.
- H(+) + 8-oxo-GTP <-> GTP + hydroxyl in the intracellular. MNXR62371_i, no gene assigned.
- 2 H(+) + 2 superoxide <-> hydrogen peroxide + dioxygen in the intracellular. superoxide:superoxide oxidoreductase (EC 1.15.1.1), encoded by MetaCyc_GHG4_1359_MONOMER.
- H(+) + NH4(+) <-> NH4(+) in the intracellular. MNXR24226_i, no gene assigned.
- H(+) + N-acetylmuramoyl-L-alanyl-D-glutamyl-L-lysyl-D-alanine-diphosphoundecaprenyl-N-acetylglucosamine + NH4(+) <-> H(+) + N-acetylmuramoyl-L-alanyl-D-isoglutaminyl-L-lysyl-D-alanyl-diphosphoundecaprenyl-N-acetylglucosamine + H2O in the intracellular. MNXR21404_i, no gene assigned.
- H(+) + N-acetylmuramoyl-L-alanyl-D-isoglutaminyl-N-(β-D-asparatyl)-L-lysyl-D-alanine-diphosphoundecaprenyl-N-acetylglucosamine + ADP + phosphate <-> N-acetylmuramoyl-L-alanyl-D-isoglutaminyl-L-lysyl-D-alanyl-diphosphoundecaprenyl-N-acetylglucosamine + ATP + D-aspartate(1-) in the intracellular. MNXR21403_i (EC 6.3.1.12), no gene assigned.
- H(+) + H2O + undecaprenyldiphospho-N-acetyl-(N-acetylglucosaminyl)muramoyl-L-alanyl-D-isoglutaminyl-L-lysyl-D-alanyl-D-alanine <-> H(+) + undecaprenyldiphosphonato-N-acetyl-(N-acetylglucosaminyl)muramoyl-L-alanyl-gamma-D-glutamyl-L-lysyl-D-alanyl-D-alanine + NH4(+) in the intracellular. MNXR21398_i, no gene assigned.
- H2O + 4-aminoimidazole <-> 2 H(+) + NH4(+) + 4-imidazolone in the intracellular. MNXR37249_i (EC 3.5.4.8), no gene assigned.
- H(+) + H2O + 4-imidazolone <-> N-formimidoylglycine zwitterion in the intracellular. MNXR37275_i (EC 3.5.2.-), no gene assigned.
- H2O + cystine zwitterion <-> NH4(+) + pyruvate + 3-disulfanyl-L-alanine zwitterion in the intracellular. MNXR37072_i (EC 4.4.1.-), encoded by MetaCyc_GHG4_2452_MONOMER or MetaCyc_GHG4_2496_MONOMER.
- 2 H(+) + carbamoyl phosphate(2-) + 2 ADP + phosphate <-> NH4(+) + 2 ATP + bicarbonate in the intracellular. R07641 (EC 6.3.4.16, 6.3.5.5), encoded by MetaCyc_GHG4_1698_MONOMER or MetaCyc_GHG4_1699_MONOMER.
- H(+) + a carboxylated-biotinylated [BCCP dimer] + ADP + phosphate <-> ATP + bicarbonate + a biotinylated [BCCP dimer] in the intracellular. MNXR20175_i (EC 6.3.4.14), encoded by MetaCyc_GHG4_1310_MONOMER or MetaCyc_GHG4_1385_MONOMER.
- oxaloacetate + phosphate <-> bicarbonate + phosphoenolpyruvate in the intracellular. MNXR6776_i (EC 4.1.1.31), no gene assigned.
- H(+) + ADP + phosphate + malonyl-CoA <-> acetyl-CoA(4-) + ATP + bicarbonate in the intracellular. MNXR61852_i (EC 6.4.1.2), encoded by MetaCyc_GHG4_1384_MONOMER or MetaCyc_GHG4_1226_MONOMER or MetaCyc_GHG4_1227_MONOMER.
- CoA + N-acetoxyarylamine <-> an N-hydroxy-arylamine + acetyl-CoA(4-) in the intracellular. Acetyl-CoA:N-hydroxyarylamine O-acetyltransferase (EC 2.3.1.118), encoded by MetaCyc_GHG4_215_MONOMER.
- a biotinylated [BCCP dimer] + malonyl-CoA <-> a carboxylated-biotinylated [BCCP dimer] + acetyl-CoA(4-) in the intracellular. MNXR63875_i (EC 6.4.1.2), encoded by MetaCyc_GHG4_1226_MONOMER or MetaCyc_GHG4_1227_MONOMER.
- CoA + 3-oxo-fatty acyl-CoA(4-) <-> acetyl-CoA(4-) + a 2,3,4-saturated fatty acyl CoA in the intracellular. MNXR61995_i (EC 2.3.1.16), encoded by MetaCyc_GHG4_447_MONOMER or MetaCyc_GHG4_1664_MONOMER.
- an oxidized electron-transfer flavoprotein + a 2,3,4-saturated fatty acyl CoA <-> a reduced electron-transfer flavoprotein + a trans-2-enoyl-CoA in the intracellular. MNXR61857_i (EC 1.3.8.-), no gene assigned.
- an oxidized electron-transfer flavoprotein + glutaryl-CoA(5-) <-> a reduced electron-transfer flavoprotein + trans-glutaconyl-CoA in the intracellular. MNXR20413_i (EC 1.3.8.-), no gene assigned.
- an oxidized electron-transfer flavoprotein + a short-chain 2,3,4-saturated fatty acyl CoA <-> a reduced electron-transfer flavoprotein + a short-chain trans-2,3-dehydroacyl-CoA in the intracellular. MNXR62994_i (EC 1.3.8.1), encoded by MetaCyc_GHG4_739_MONOMER.
- crotonoyl-CoA(4-) + a reduced electron-transfer flavoprotein <-> an oxidized electron-transfer flavoprotein + butanoyl-CoA in the intracellular. MNXR20180_i (EC 1.3.8.1), no gene assigned.
- CoA + 3-oxohexanoyl-CoA <-> acetyl-CoA(4-) + butanoyl-CoA in the intracellular. MNXR62627_i (EC 2.3.1.16), no gene assigned.
- CoA + 3-oxodecanoyl-CoA <-> acetyl-CoA(4-) + octanoyl-CoA(4-) in the intracellular. MNXR63113_i (EC 2.3.1.16), no gene assigned.
- CoA + 4-hydroxybenzoyl-acetyl-CoA <-> acetyl-CoA(4-) + 4-hydroxybenzoyl-CoA(4-) in the intracellular. MNXR21332_i (EC 2.3.1.16), encoded by MetaCyc_GHG4_447_MONOMER or MetaCyc_GHG4_1664_MONOMER.
- H(+) + CoA + N(1)-acetylsperminium(3+) <-> acetyl-CoA(4-) + spermine(4+) in the intracellular. MNXR1597_i (EC 2.3.1.57, 2.6.1.29), encoded by MetaCyc_GHG4_2425_MONOMER.
- CoA + 3,22-dioxochol-4-en-24-oyl-CoA <-> acetyl-CoA(4-) + 3-oxo-23,24-bisnorchol-4-en-22-oyl-CoA in the intracellular. MNXR22325_i (EC 2.3.1.16), encoded by MetaCyc_GHG4_447_MONOMER or MetaCyc_GHG4_1664_MONOMER.
- H(+) + CoA + Aliphatic-N-Acetyl-Diamines <-> an aliphatic α,ω-diamine + acetyl-CoA(4-) in the intracellular. MNXR20296_i (EC 2.3.1.57), encoded by MetaCyc_GHG4_2425_MONOMER.
- H(+) + CoA + N(1)-acetylspermidine <-> spermidine(3+) + acetyl-CoA(4-) in the intracellular. MNXR4886_i (EC 2.3.1.57), no gene assigned.
- a cis-3-enoyl-CoA <-> a trans-2-enoyl-CoA in the intracellular. MNXR20332_i (EC 5.3.3.8), no gene assigned.
- pyruvate + 3'-phospho-L-histidine <-> a [protein]-L-histidine + phosphoenolpyruvate in the intracellular. MNXR61613_i (EC 2.7.3.9), encoded by MetaCyc_GHG4_1788_MONOMER.
- 3'-phospho-L-histidine + alpha-lactose <-> lactose 6-phosphate + a [protein]-L-histidine in the intracellular. MNXR62005_i (EC 2.7.1.69), encoded by MetaCyc_GHG4_52_MONOMER or MetaCyc_GHG4_55_MONOMER or MetaCyc_GHG4_161_MONOMER or MetaCyc_GHG4_218_MONOMER or MetaCyc_GHG4_238_MONOMER or MetaCyc_GHG4_284_MONOMER or MetaCyc_GHG4_381_MONOMER or MetaCyc_GHG4_614_MONOMER or MetaCyc_GHG4_714_MONOMER or MetaCyc_GHG4_829_MONOMER or MetaCyc_GHG4_830_MONOMER or MetaCyc_GHG4_1202_MONOMER or MetaCyc_GHG4_1512_MONOMER or MetaCyc_GHG4_2128_MONOMER or MetaCyc_GHG4_2437_MONOMER.
- H(+) + a protein N-phospho-L-histidine + ADP <-> ATP + a [protein]-L-histidine in the intracellular. MNXR19579_i (EC 2.7.13.3), encoded by MetaCyc_GHG4_119_MONOMER.
- H2O + a [protein]-L-histidine + D-fructofuranose 1-phosphate(2-) <-> keto-D-fructose + 3'-phospho-L-histidine in the intracellular. MNXR61950_i (EC 2.7.1.69), encoded by MetaCyc_GHG4_52_MONOMER or MetaCyc_GHG4_55_MONOMER or MetaCyc_GHG4_161_MONOMER or MetaCyc_GHG4_218_MONOMER or MetaCyc_GHG4_238_MONOMER or MetaCyc_GHG4_284_MONOMER or MetaCyc_GHG4_381_MONOMER or MetaCyc_GHG4_614_MONOMER or MetaCyc_GHG4_714_MONOMER or MetaCyc_GHG4_829_MONOMER or MetaCyc_GHG4_830_MONOMER or MetaCyc_GHG4_1202_MONOMER or MetaCyc_GHG4_1512_MONOMER or MetaCyc_GHG4_2128_MONOMER or MetaCyc_GHG4_2437_MONOMER.
- H(+) + ADP + beta-D-fructofuranose 6-phosphate(2-) <-> keto-D-fructose + ATP in the intracellular. MNXR37417_i (EC 2.7.1.4), encoded by MetaCyc_GHG4_980_MONOMER.
- sucrose + 3'-phospho-L-histidine <-> a [protein]-L-histidine + sugar phosphate in the intracellular. MNXR61610_i (EC 2.7.1.69), encoded by MetaCyc_GHG4_52_MONOMER or MetaCyc_GHG4_55_MONOMER or MetaCyc_GHG4_161_MONOMER or MetaCyc_GHG4_218_MONOMER or MetaCyc_GHG4_238_MONOMER or MetaCyc_GHG4_284_MONOMER or MetaCyc_GHG4_381_MONOMER or MetaCyc_GHG4_614_MONOMER or MetaCyc_GHG4_714_MONOMER or MetaCyc_GHG4_829_MONOMER or MetaCyc_GHG4_830_MONOMER or MetaCyc_GHG4_1202_MONOMER or MetaCyc_GHG4_1512_MONOMER or MetaCyc_GHG4_2128_MONOMER or MetaCyc_GHG4_2437_MONOMER.
- pyruvate + glycerone phosphate <-> glycerone + phosphoenolpyruvate in the intracellular. Phosphoenolpyruvate:glycerone phosphotransferase (EC 2.7.1.121), encoded by MetaCyc_GHG4_1677_MONOMER or MetaCyc_GHG4_2171_MONOMER.
- 2 a biotinylated [BCCP monomer] <-> a biotinylated [BCCP dimer] in the intracellular. MNXR22800_i, no gene assigned.
- alpha-aminobutyric acid + H2O <-> 2-oxobutanoate + NH4(+) + 2 H(+) in the intracellular. RXN-14033, encoded by MetaCyc_GHG4_2452_MONOMER or MetaCyc_GHG4_2496_MONOMER.
- NH4(+) + 2-oxobutanoate <-> L-homoserine zwitterion in the intracellular. MNXR5580_i (EC 4.4.1.1), encoded by MetaCyc_GHG4_2452_MONOMER or MetaCyc_GHG4_2496_MONOMER.
- L-homoserine zwitterion <-> H(+) + 2-aminobut-2-enoate: C4H6NO2 + H2O in the intracellular. RXN-14049, encoded by MetaCyc_GHG4_2452_MONOMER or MetaCyc_GHG4_2496_MONOMER.
- L-cystathionine dizwitterion <-> H(+) + 2-aminobut-2-enoate: C4H6NO2 + L-cysteine zwitterion in the intracellular. RXN-14048, encoded by MetaCyc_GHG4_2452_MONOMER or MetaCyc_GHG4_2496_MONOMER.
- (5-hydroxyindol-3-yl)acetaldehyde + L-cysteine zwitterion <-> 5-hydroxyindole thiazolidine carboxylate + H2O in the intracellular. MNXR21031_i, no gene assigned.
- 4 H(+) + H2O + 4 porphobilinogen(1-) <-> 4 H(+) + 4 NH4(+) + hydroxymethylbilane in the intracellular. MNXR37222_i (EC 2.5.1.61), encoded by MetaCyc_GHG4_1256_MONOMER.
- H2O + uroporphyrinogen III(8-) <-> hydroxymethylbilane in the intracellular. MNXR32575_i (EC 4.2.1.75), encoded by MetaCyc_GHG4_1257_MONOMER.
- pyruvate + N-acetyl-alpha-D-mannosamine <-> N-acetylneuraminate in the intracellular. MNXR61854_i (EC 4.1.3.3), encoded by MetaCyc_GHG4_269_MONOMER.
- AMP + a [glycine-cleavage complex H protein] N6-lipoyl-L-lysine <-> an apo glycine-cleavage complex H protein + lipoyl-AMP(1-) in the intracellular. MNXR62758_i (EC 2.7.7.63), encoded by MetaCyc_GHG4_254_MONOMER or MetaCyc_GHG4_1379_MONOMER or MetaCyc_GHG4_1838_MONOMER or MetaCyc_GHG4_2295_MONOMER.
- AMP + a [lipoyl-carrier protein] N6-lipoyl-L-lysine <-> lipoyl-AMP(1-) + lipoylprotein in the intracellular. MNXR63595_i (EC 2.7.7.63), encoded by MetaCyc_GHG4_254_MONOMER or MetaCyc_GHG4_1379_MONOMER or MetaCyc_GHG4_1838_MONOMER or MetaCyc_GHG4_2295_MONOMER.
- H2O + a [lipoyl-carrier protein] N6-lipoyl-L-lysine <-> lipoate + lipoylprotein in the intracellular. MNXR62751_i (EC 3.5.1.-), no gene assigned.
- a [lipoyl-carrier protein] N6-lipoyl-L-lysine + glycine cleavage system lipoyl carrier <-> a [glycine-cleavage complex H protein] N6-lipoyl-L-lysine + lipoylprotein in the intracellular. MNXR62752_i (EC 2.3.1.200), no gene assigned.
- H(+) + fatty acid anion + a primary alcohol <-> carboxylic ester + H2O in the intracellular. Carboxylic-ester hydrolase (EC 3.1.1.1), encoded by MetaCyc_GHG4_540_MONOMER or MetaCyc_GHG4_489_MONOMER or MetaCyc_GHG4_2046_MONOMER or MetaCyc_GHG4_2457_MONOMER.
- succinate(2-) + a menaquinone <-> a menaquinol + fumarate(2-) in the intracellular. MNXR52112_i (EC 1.3.5.4), encoded by MetaCyc_GHG4_1731_MONOMER.
- protoporphyrinogen(2-) + 3 a menaquinone <-> 3 a menaquinol + Protoporphyrin in the intracellular. MNXR63934_i (EC 1.3.5.3), no gene assigned.
- a menaquinol + oxaloacetate <-> a menaquinone + (S)-malate in the intracellular. MNXR52452_i (EC 1.1.5.4), encoded by MetaCyc_GHG4_379_MONOMER or MetaCyc_GHG4_674_MONOMER.
- a quinone + (S)-malate <-> a quinol + oxaloacetate in the intracellular. MNXR37177_i (EC 1.1.5.4), encoded by MetaCyc_GHG4_379_MONOMER or MetaCyc_GHG4_674_MONOMER.
- L-canavanine + fumarate(2-) <-> canavaninosuccinate in the intracellular. MNXR22505_i (EC 4.3.2.1), encoded by MetaCyc_GHG4_1895_MONOMER.
- ADP + phosphate + succinyl-CoA <-> CoA + succinate(2-) + ATP in the intracellular. MNXR64187_i (EC 6.2.1.5), encoded by MetaCyc_GHG4_1646_MONOMER or MetaCyc_GHG4_1647_MONOMER.